A KEGG organism pathway
Organism: Methylobacterium sp. NMS14P (Prokaryotes > Bacteria > Alphaproteobacteria > Methylobacterium)
Derived from the reference map by orthology, which does not show that the pathway is active here.
Only part of this genome's gene assignments is listed here.

Reactions
  L-Alanine <=> D-Alanine (R00401, EC 5.1.1.1). Catalysed by alanine racemase: alr (LOK46_20575), alr (LOK46_25895).
  D-Glutamine => D-Glutamate. D-Glutamine + H2O <=> D-Glutamate + Ammonia (R01579, EC 3.5.1.2). Catalysed by phosphoribosylformylglycinamidine synthase subunit PurQ / glutaminase: purQ (LOK46_23390).
  D-Glutamate => UDP-N-acetylmuramoyl-L-alanyl-D-glutamate. ATP + UDP-N-acetylmuramoyl-L-alanine + D-Glutamate <=> ADP + Orthophosphate + UDP-N-acetylmuramoyl-L-alanyl-D-glutamate (R02783, EC 6.3.2.9). Catalysed by UDP-N-acetylmuramoylalanine--D-glutamate ligase: murD (LOK46_12690).
  L-Glutamate <=> D-Glutamate (R00260, EC 5.1.1.3). Catalysed by glutamate racemase: murI (LOK46_04175).
  LL-2,6-Diaminoheptanedioate <=> meso-2,6-Diaminoheptanedioate (R02735, EC 5.1.1.7). Catalysed by diaminopimelate epimerase: dapF (LOK46_27925).
  meso-2,6-Diaminoheptanedioate => L-Lysine. meso-2,6-Diaminoheptanedioate <=> L-Lysine + CO2 (R00451, EC 4.1.1.20). Catalysed by diaminopimelate decarboxylase: lysA (LOK46_21350).

This pathway is D-Amino acid metabolism - Methylobacterium sp. NMS14P.
KEGG pathway mens00470
Class: Metabolism > Metabolism of other amino acids
